One subsystem of KBase model GCF_001642655.1, a genome-scale metabolic model of Clostridium tyrobutyricum: 5 reactions and 8 genes.
The model file names no subsystems; reactions are grouped by the subsystem or pathway that their identifiers have in BiGG, VMH, KEGG or MetaCyc, so a group may be only a fragment of its pathway.

reaction | equation | compartment | EC | gene rule | PMID
myo-Inositol:NAD+ 2-oxidoreductase | NAD + L-Inositol <-> NADH + H+ + 2-Inosose | cytosol | 1.1.1.18 | CTK_RS04205 and CTK_RS03690 | -
dTTP:alpha-D-glucose-1-phosphate thymidylyltransferase | Glucose-1-phosphate + TTP <-> PPi + dTDPglucose | cytosol | 2.7.7.24 | rfbA [CTK_RS02380] | -
dTDPglucose 4,6-hydro-lyase | dTDPglucose -> H2O + dTDP-4-oxo-6-deoxy-D-glucose | cytosol | 4.2.1.46 | rfbB [CTK_RS02375] | -
dTDP-4-dehydro-6-deoxy-D-glucose 3,5-epimerase | dTDP-4-oxo-6-deoxy-D-glucose <-> dTDP-4-oxo-L-rhamnose | cytosol | 5.1.3.13 | CTK_RS10260 and rfbC [CTK_RS02390] | -
dTDP-6-deoxy-L-mannose:NADP+ 4-oxidoreductase | NADP + dTDP-rhamnose <-> NADPH + H+ + dTDP-4-oxo-L-rhamnose | cytosol | 1.1.1.133 | CTK_RS10255 and rfbD [CTK_RS02385] | -

Subsystem: Streptomycin biosynthesis